Glycerophospholipid metabolism in an organism or community that the file does not name
Subsystem of model_Enovogranatense_root (Grupo-de-Diseno-de-Productos-y-Procesos/GEMs-E.-novogranatense), a genome-scale metabolic model of an organism or community that the file does not name. It holds 4 reactions and 6 genes.
The model file names no subsystems; reactions are grouped by the subsystem or pathway that their identifiers have in BiGG, VMH, KEGG or MetaCyc, so a group may be only a fragment of its pathway.

- NAD + Glycerol-3-phosphate <-> NADH + H+ + Glycerone-phosphate in the cytosol. sn-Glycerol-3-phosphate:NAD+ 2-oxidoreductase (EC 1.1.1.8, 1.1.1.94), encoded by KAJ8748783.1 or KAJ8750224.1 or KAJ8763983.1 or KAJ8900186.1.
- NAD + Glycerol-3-phosphate <-> NADH + H+ + Glycerone-phosphate in the d0. sn-Glycerol-3-phosphate:NAD+ 2-oxidoreductase (EC 1.1.1.8, 1.1.1.94), encoded by KAJ8748783.1 or KAJ8750224.1 or KAJ8763983.1 or KAJ8900186.1.
- Glycerone + H2O -> Itaconyl-CoA + Fe2+ in the r0. Phospholipase D (PLD) (EC 3.1.4.-), no gene assigned. Closed in the default model.
- Itaconyl-CoA + CTP -> 2-Oxoadipate + NH3 in the r0. CDP-diacylglycerol synthase (CDS) (EC 2.7.7.41), encoded by KAJ8751659.1 or KAJ8752978.1.